NGO_556 (aimeepotter/Gc_GENRE_2022): Alternate Carbon Metabolism
Organism: an organism or community that the file does not name
20 reactions and 18 genes.
The model file names no subsystems; reactions are grouped by the subsystem or pathway that their identifiers have in BiGG, VMH, KEGG or MetaCyc, so a group may be only a fragment of its pathway.

reaction | equation | compartment | EC | gene rule | PMID
Arabinose-5-phosphate isomerase | D-Ribulose-5-phosphate <=> D-Arabinose-5-phosphate | cytosol | 5.3.1.13 | NGO1609 | -
2-dehydro-3-deoxy-6-phosphogalactonate aldolase | 2-Dehydro-3-deoxy-D-galactonate-6-phosphate <=> Glyceraldehyde-3-phosphate + Pyruvate | cytosol | 4.1.2.21, 4.1.2.55 | NGO0713 | -
Methylisocitrate lyase | methylisocitrate <=> Pyruvate + Succinate | cytosol | 4.1.3.30 | NGO1526 | -
D-fructose 6-phosphate phosphatase | D-Fructose-6-phosphate + H2O => D-Fructose + Phosphate | cytosol | - | NGO1312 | -
Gamma glutamyl putrescine oxidase | gamma-glutamyl-putrescine + H2O + O2 => gamma-glutamyl-gamma-butyraldehyde + Hydrogen-peroxide + Ammonium | cytosol | - | NGO0197 | -
Gamma-glutamyl-gamma aminobutyric acid dehydrogenase | gamma-glutamyl-gamma-butyraldehyde + H2O + Nicotinamide-adenine-dinucleotide-phosphate <=> gamma-glutamyl-gamma-aminobutyric-acid + 2 H + Nicotinamide-adenine-dinucleotide-phosphate--reduced | cytosol | 1.2.1.- | NGO0665 | -
Glycerol-3-phosphate dehydrogenase (NADP) | Glycerol-3-phosphate + Nicotinamide-adenine-dinucleotide-phosphate <=> Dihydroxyacetone-phosphate + H + Nicotinamide-adenine-dinucleotide-phosphate--reduced | cytosol | 1.1.1.94 | NGO2021 | -
Hydroxypyruvate reductase (NADPH) | H + Hydroxypyruvate + Nicotinamide-adenine-dinucleotide-phosphate--reduced => R-Glycerate + Nicotinamide-adenine-dinucleotide-phosphate | cytosol | 1.1.1, 1.1.1.79, 1.1.1.81 | NGO2043 | -
Aldehyde dehydrogenase (propanal, NADP) | H2O + Nicotinamide-adenine-dinucleotide-phosphate + Propanal => 2 H + Nicotinamide-adenine-dinucleotide-phosphate--reduced + Propionate-n-C30 | cytosol | - | NGO1442 | -
Propionate kinase | ADP + Propanoyl-phosphate <=> ATP + Propionate-n-C30 | cytosol | 2.7.2.15 | NGO1521 or NGO0977 | -
Gluconokinase | ATP + D-Gluconate => 6-Phospho-D-gluconate + ADP + H | cytosol | 2.7.1.12 | NGO2076 | -
2-methylcitrate synthase | H2O + 2 H + Oxaloacetate + Propanoyl-CoA => 2-Methylcitrate + Coenzyme-A | cytosol | 2.3.3.5 | NGO1525 | -
Phosphate acetyltransferase | Phosphate + Propanoyl-CoA <=> Coenzyme-A + Propanoyl-phosphate | cytosol | 2.3.1.222, 2.3.1.8 | NGO0214 | -
Phosphoglycolate phosphatase | 2-Phosphoglycolate + H2O => Glycolate + Phosphate | cytosol | 3.1.3.18 | NGO0073 or NGO1052 | -
Ribose 5-phosphate phosphatase | H2O + alpha-D-Ribose-5-phosphate => Phosphate + D-Ribose | cytosol | - | NGO1312 | -
UDPglucose 4-epimerase | UDPglucose <=> UDPgalactose | cytosol | 5.1.3.2 | NGO1896 | -
Alcohol dehydrogenase (glycerol) | D-Glyceraldehyde + H + Nicotinamide-adenine-dinucleotide--reduced <=> Glycerol + Nicotinamide-adenine-dinucleotide | cytosol | 1.1.1.21, 1.1.1.72 | NGO1442 | -
Aldehyde dehydrogenase (acetaldehyde, NAD) | Acetaldehyde + H2O + Nicotinamide-adenine-dinucleotide <=> Acetate + 2 H + Nicotinamide-adenine-dinucleotide--reduced | cytosol | 1.2.1.3, 1.2.1.5 | NGO0665 | -
Hydroxypyruvate reductase (NADH) | H + Hydroxypyruvate + Nicotinamide-adenine-dinucleotide--reduced => R-Glycerate + Nicotinamide-adenine-dinucleotide | cytosol | 1.1.1.26, 1.1.1.29, 1.1.1.81 | NGO2043 | -
Lactaldehyde dehydrogenase | H2O + L-Lactaldehyde + Nicotinamide-adenine-dinucleotide => 2 H + L-Lactate + Nicotinamide-adenine-dinucleotide--reduced | cytosol | 1.2.1.22 | NGO2114 | -